Lahtvee2016 - Automatically generated model for S. cerevisiae - ref1 (BioModels MODEL1511100018): Folate metabolism
Organism: Saccharomyces cerevisiae
3 reactions.

- dihydrofolate + NADPH => tetrahydrofolate + NADP(+) in the cytosol. Dihydrofolate reductase (EC 1.5.1.3), no gene assigned.
- ATP + 10-formyltetrahydrofolate => ADP + 5-methyltetrahydrofolate + phosphate in the cytosol. 5-formyltetrahydrofolate cyclo-ligase (EC 6.3.3.2), no gene assigned.
- dihydrofolate + NADPH => tetrahydrofolate + NADP(+) in the mitochondria. Dihydrofolate reductase (EC 1.5.1.3), no gene assigned.